Lysine biosynthesis in Limosilactobacillus reuteri
Subsystem of Lactobacillus reuteri strain 103v (Tjmoutinho/Lactobacillus), a genome-scale metabolic model of Limosilactobacillus reuteri. It holds 7 reactions and 4 genes.
The model file names no subsystems; reactions are grouped by the subsystem or pathway that their identifiers have in BiGG, VMH, KEGG or MetaCyc, so a group may be only a fragment of its pathway.

reaction | equation | compartment | EC | gene rule | PMID
rxn01972_c: N6-Acetyl-LL-2,6-diaminoheptanedioate amidohydrolase | H2O + N-acetyl-LL-2,6-diaminopimelate <=> Acetate + LL-2,6-Diaminopimelate | cytosol | 3.5.1.47 | 1598_._344_._peg_._784 | -
rxn01974_c: LL-2,6-Diaminoheptanedioate 2-epimerase | LL-2,6-Diaminopimelate <=> meso-2,6-Diaminopimelate | cytosol | 5.1.1.7 | 1598_._344_._peg_._780 | -
rxn00313_c: meso-2,6-diaminoheptanedioate carboxy-lyase (L-lysine-forming) | H+ + meso-2,6-Diaminopimelate <=> CO2 + L-Lysine | cytosol | 4.1.1.20 | 1598_._344_._peg_._782 | -
rxn02011_c: UDP-N-acetylmuramoyl-L-alanyl-D-glutamate:(L)-meso-2,6-diaminoheptanedioate gamma-ligase (ADP-forming) | ATP + meso-2,6-Diaminopimelate + UDP-N-acetylmuramoyl-L-alanyl-D-glutamate => ADP + Phosphate + H+ + UDP-N-acetylmuramoyl-L-alanyl-D-gamma-glutamyl-meso-2-6-diaminopimelate | cytosol | 6.3.2.13 | - | -
rxn03164_c: UDP-N-acetylmuramoyl-L-alanyl-D-glutamyl-meso-2,6-diaminoheptanedioate:D-alanyl-D-alanine ligase(ADP-forming) | ATP + Ala-Ala + UDP-N-acetylmuramoyl-L-alanyl-D-gamma-glutamyl-meso-2-6-diaminopimelate => ADP + Phosphate + H+ + UDP-N-acetylmuramoyl-L-alanyl-D-glutamyl-6-carboxy-L-lysyl-D-alanyl- D-alanine | cytosol | 6.3.2.10, 6.3.2.15 | - | -
rxn03012_c: rxn03012 | L-2-Amino-6-oxopimelate => H2O + H+ + tetrahydrodipicolinate | cytosol | 3.5.99.- | - | -
rxn03030_c: Acetyl-CoA:L-2,3,4,5-tetrahydrodipicolinate N2-acetyltransferase | H2O + Acetyl-CoA + tetrahydrodipicolinate <=> CoA + L-2-Acetamido-6-oxopimelate | cytosol | 2.3.1.89 | 1598_._344_._peg_._783 | -

Genes: 1598_._344_._peg_._783, 1598_._344_._peg_._780, 1598_._344_._peg_._784, 1598_._344_._peg_._782